AGORA2 Cronobacter sakazakii 701: Fatty acid synthesis
Organism: Cronobacter sakazakii 701
115 reactions and 10 genes.

1. 2-methylpropionyl-ACPmalonyl-[acyl-carrier-protein] C-acyltransferase (decarboxylating) (3OAS2M3), EC 2.3.1.41
   2-methylpropionyl-ACP,isobutyryl-ACP + H+ + Malonyl-[acyl-carrier protein] → 4-methyl-3-oxo-pentanoyl-ACP + acyl carrier protein + CO2  (cytosol)
   Genes: BN129_RS08320 and BN129_RS08290

2. 4-methyl-3-oxo-pentanoyl-ACPNADP+ oxidoreductase (3OAR4M5), EC 1.1.1.100
   4-methyl-3-oxo-pentanoyl-ACP + H+ + NADPH ⇌ 4-methyl-3-hydroxy-pentanoyl-ACP + NADP+  (cytosol)
   Genes: BN129_RS13270 or BN129_RS14245 or BN129_RS08300 or BN129_RS12055 or BN129_RS09810

3. 3-methylbutanoyl-ACPmalonyl-[acyl-carrier-protein] C-acyltransferase (decarboxylating) (3OAS3M4), EC 2.3.1.41
   3-methylbutanoyl-ACP,isovaleryl-ACP + H+ + Malonyl-[acyl-carrier protein] → 5-methyl-3-oxo-hexanoyl-ACP + acyl carrier protein + CO2  (cytosol)
   Genes: BN129_RS08320 and BN129_RS08290

4. 5-methyl-3-oxo-hexanoyl-ACPNADP+ oxidoreductase (3OAR5M6), EC 1.1.1.100
   5-methyl-3-oxo-hexanoyl-ACP + H+ + NADPH ⇌ 5-methyl-3-hydroxy-hexanoyl-ACP + NADP+  (cytosol)
   Genes: BN129_RS09810 or BN129_RS12055 or BN129_RS08300 or BN129_RS14245 or BN129_RS13270

5. 5-methyl-3-hydroxy-hexanoyl-ACP hydro-lyase (3HAD5M6), EC 4.2.1.59
   5-methyl-3-hydroxy-hexanoyl-ACP → 5-methyl-trans-hex-2-enoyl-ACP + H2O  (cytosol)

6. 5-methyl-trans-hex-2-enoyl-ACPNAD+ oxidoreductase (A-specific) (EAR5M6x), EC 1.3.1.9
   5-methyl-trans-hex-2-enoyl-ACP + H+ + NADH → 5-methyl-hexanoyl-ACP + NAD+  (cytosol)
   Genes: BN129_RS10940

7. 5-methyl-hexanoyl-ACPmalonyl-[acyl-carrier-protein] C-acyltransferase (decarboxylating) (3OAS5M6), EC 2.3.1.41
   5-methyl-hexanoyl-ACP + H+ + Malonyl-[acyl-carrier protein] → 7-methyl-3-oxo-octanoyl-ACP + acyl carrier protein + CO2  (cytosol)
   Genes: BN129_RS08320 and BN129_RS08290

8. 7-methyl-3-oxo-octanoyl-ACPNADP+ oxidoreductase (3OAR7M8), EC 1.1.1.100
   7-methyl-3-oxo-octanoyl-ACP + H+ + NADPH ⇌ 7-methyl-3-hydroxy-octanoyl-ACP + NADP+  (cytosol)
   Genes: BN129_RS09810 or BN129_RS12055 or BN129_RS08300 or BN129_RS13270 or BN129_RS14245

9. 7-methyl-3-hydroxy-octanoyl-ACP hydro-lyase (3HAD7M8), EC 4.2.1.59
   7-methyl-3-hydroxy-octanoyl-ACP → 7-methyl-trans-oct-2-enoyl-ACP + H2O  (cytosol)

10. 7-methyl-trans-oct-2-enoyl-ACPNAD+ oxidoreductase (A-specific) (EAR7M8x), EC 1.3.1.9
   7-methyl-trans-oct-2-enoyl-ACP + H+ + NADH → 7-methyl-octanoyl-ACP + NAD+  (cytosol)
   Genes: BN129_RS10940

11. 7-methyl-octanoyl-ACPmalonyl-[acyl-carrier-protein] C-acyltransferase (decarboxylating) (3OAS7M8), EC 2.3.1.41
   7-methyl-octanoyl-ACP + H+ + Malonyl-[acyl-carrier protein] → 9-methyl-3-oxo-decanoyl-ACP + acyl carrier protein + CO2  (cytosol)
   Genes: BN129_RS08290 and BN129_RS08320

12. 9-methyl-3-oxo-decanoyl-ACPNADP+ oxidoreductase (3OAR9M10), EC 1.1.1.100
   9-methyl-3-oxo-decanoyl-ACP + H+ + NADPH ⇌ 9-methyl-3-hydroxy-decanoyl-ACP + NADP+  (cytosol)
   Genes: BN129_RS12055 or BN129_RS09810 or BN129_RS13270 or BN129_RS14245 or BN129_RS08300

13. 9-methyl-3-hydroxy-decanoyl-ACP hydro-lyase (3HAD9M10), EC 4.2.1.59
   9-methyl-3-hydroxy-decanoyl-ACP → 9-methyl-trans-dec-2-enoyl-ACP + H2O  (cytosol)

14. 9-methyl-trans-dec-2-enoyl-ACPNAD+ oxidoreductase (A-specific) (EAR9M10x), EC 1.3.1.9
   9-methyl-trans-dec-2-enoyl-ACP + H+ + NADH → 9-methyl-decanoyl-ACP + NAD+  (cytosol)
   Genes: BN129_RS10940

15. 9-methyl-decanoyl-ACPmalonyl-[acyl-carrier-protein] C-acyltransferase (decarboxylating) (3OAS9M10), EC 2.3.1.41
   9-methyl-decanoyl-ACP + H+ + Malonyl-[acyl-carrier protein] → 11-methyl-3-oxo-dodecanoyl-ACP + acyl carrier protein + CO2  (cytosol)
   Genes: BN129_RS08320 and BN129_RS08290

16. 11-methyl-3-oxo-dodecanoyl-ACPNADP+ oxidoreductase (3OAR11M12), EC 1.1.1.100
   11-methyl-3-oxo-dodecanoyl-ACP + H+ + NADPH ⇌ 11-methyl-3-hydroxy-dodecanoyl-ACP + NADP+  (cytosol)
   Genes: BN129_RS09810 or BN129_RS12055 or BN129_RS08300 or BN129_RS14245 or BN129_RS13270

17. 11-methyl-3-hydroxy-dodecanoyl-ACP hydro-lyase (3HAD11M12), EC 4.2.1.59
   11-methyl-3-hydroxy-dodecanoyl-ACP → 11-methyl-trans-dodec-2-enoyl-ACP + H2O  (cytosol)

18. 11-methyl-trans-dodec-2-enoyl-ACPNAD+ oxidoreductase (A-specific) (EAR11M12x), EC 1.3.1.9
   11-methyl-trans-dodec-2-enoyl-ACP + H+ + NADH → 11-methyl-dodecanoyl-ACP + NAD+  (cytosol)
   Genes: BN129_RS10940

19. 11-methyl-dodecanoyl-ACPmalonyl-[acyl-carrier-protein] C-acyltransferase (decarboxylating) (3OAS11M12), EC 2.3.1.41
   11-methyl-dodecanoyl-ACP + H+ + Malonyl-[acyl-carrier protein] → 13-methyl-3-oxo-tetra-decanoyl-ACP + acyl carrier protein + CO2  (cytosol)
   Genes: BN129_RS08320 and BN129_RS08290

20. 13-methyl-3-oxo-tetra-decanoyl-ACPNADP+ oxidoreductase (3OAR13M14), EC 1.1.1.100
   13-methyl-3-oxo-tetra-decanoyl-ACP + H+ + NADPH ⇌ 13-methyl-3-hydroxy-tetra-decanoyl-ACP + NADP+  (cytosol)
   Genes: BN129_RS12055 or BN129_RS09810 or BN129_RS14245 or BN129_RS13270 or BN129_RS08300

21. 13-methyl-3-hydroxy-tetra-decanoyl-ACP hydro-lyase (3HAD13M14), EC 4.2.1.59
   13-methyl-3-hydroxy-tetra-decanoyl-ACP → 13-methyl-trans-tetra-dec-2-enoyl-ACP + H2O  (cytosol)

22. 13-methyl-trans-tetra-dec-2-enoyl-ACPNAD+ oxidoreductase (A-specific) (EAR13M14x), EC 1.3.1.9
   13-methyl-trans-tetra-dec-2-enoyl-ACP + H+ + NADH → 13-methyl-tetra-decanoyl-ACP + NAD+  (cytosol)
   Genes: BN129_RS10940

23. 13-methyl-tetra-decanoyl-ACPmalonyl-[acyl-carrier-protein] C-acyltransferase (decarboxylating) (3OAS13M14), EC 2.3.1.41
   13-methyl-tetra-decanoyl-ACP + H+ + Malonyl-[acyl-carrier protein] → 15-methyl-3-oxo-hexa-decanoyl-ACP + acyl carrier protein + CO2  (cytosol)
   Genes: BN129_RS08290 and BN129_RS08320

24. 15-methyl-3-oxo-hexa-decanoyl-ACPNADP+ oxidoreductase (3OAR15M16), EC 1.1.1.100
   15-methyl-3-oxo-hexa-decanoyl-ACP + H+ + NADPH ⇌ 15-methyl-3-hydroxy-hexa-decanoyl-ACP + NADP+  (cytosol)
   Genes: BN129_RS13270 or BN129_RS14245 or BN129_RS08300 or BN129_RS12055 or BN129_RS09810

25. 15-methyl-3-hydroxy-hexa-decanoyl-ACP hydro-lyase (3HAD15M16), EC 4.2.1.59
   15-methyl-3-hydroxy-hexa-decanoyl-ACP → 15-methyl-trans-hexa-dec-2-enoyl-ACP + H2O  (cytosol)

26. 15-methyl-trans-hexa-dec-2-enoyl-ACPNAD+ oxidoreductase (A-specific) (EAR15M16x), EC 1.3.1.9
   15-methyl-trans-hexa-dec-2-enoyl-ACP + H+ + NADH → 15-methyl-hexa-decanoyl-ACP + NAD+  (cytosol)
   Genes: BN129_RS10940

27. 4-methyl-3-oxo-hexanoyl-ACPmalonyl-[acyl-carrier-protein] C-acyltransferase (decarboxylating) (3OAS4M3O6), EC 2.3.1.41
   2-methylbutanoyl-ACP,2-methylbutyryl-ACP + H+ + Malonyl-[acyl-carrier protein] → 4-methyl-3-oxo-hexanoyl-ACP + acyl carrier protein + CO2  (cytosol)
   Genes: BN129_RS08290 and BN129_RS08320

28. 4-methyl-3-oxo-hexanoyl-ACPNADP+ oxidoreductase (3OAR4M6), EC 1.1.1.100
   4-methyl-3-oxo-hexanoyl-ACP + H+ + NADPH ⇌ 4-methyl-3-hydroxy-hexanoyl-ACP + NADP+  (cytosol)
   Genes: BN129_RS14245 or BN129_RS13270 or BN129_RS08300 or BN129_RS12055 or BN129_RS09810

29. 4-methyl-3-hydroxy-hexanoyl-ACP hydro-lyase (3HAD4M6), EC 4.2.1.59
   4-methyl-3-hydroxy-hexanoyl-ACP → 4-methyl-trans-hex-2-enoyl-ACP + H2O  (cytosol)

30. 4-methyl-trans-hex-2-enoyl-ACPNAD+ oxidoreductase (A-specific) (EAR4M6x), EC 1.3.1.9
   4-methyl-trans-hex-2-enoyl-ACP + H+ + NADH → 4-methyl-hexanoyl-ACP + NAD+  (cytosol)
   Genes: BN129_RS10940

31. 4-methyl-hexanoyl-ACPmalonyl-[acyl-carrier-protein] C-acyltransferase (decarboxylating) (3OAS4M6), EC 2.3.1.41
   4-methyl-hexanoyl-ACP + H+ + Malonyl-[acyl-carrier protein] → 6-methyl-3-oxo-octanoyl-ACP + acyl carrier protein + CO2  (cytosol)
   Genes: BN129_RS08320 and BN129_RS08290

32. 6-methyl-3-oxo-octanoyl-ACPNADP+ oxidoreductase (3OAR6M8), EC 1.1.1.100
   6-methyl-3-oxo-octanoyl-ACP + H+ + NADPH ⇌ 6-methyl-3-hydroxy-octanoyl-ACP + NADP+  (cytosol)
   Genes: BN129_RS08300 or BN129_RS13270 or BN129_RS14245 or BN129_RS09810 or BN129_RS12055

33. 6-methyl-3-hydroxy-octanoyl-ACP hydro-lyase (3HAD6M8), EC 4.2.1.59
   6-methyl-3-hydroxy-octanoyl-ACP → 6-methyl-trans-oct-2-enoyl-ACP + H2O  (cytosol)

34. 6-methyl-trans-oct-2-enoyl-ACPNAD+ oxidoreductase (A-specific) (EAR6M8x), EC 1.3.1.9
   6-methyl-trans-oct-2-enoyl-ACP + H+ + NADH → 6-methyl-octanoyl-ACP + NAD+  (cytosol)
   Genes: BN129_RS10940

35. 6-methyl-octanoyl-ACPmalonyl-[acyl-carrier-protein] C-acyltransferase (decarboxylating) (3OAS6M8), EC 2.3.1.41
   6-methyl-octanoyl-ACP + H+ + Malonyl-[acyl-carrier protein] → 8-methyl-3-oxo-decanoyl-ACP + acyl carrier protein + CO2  (cytosol)
   Genes: BN129_RS08290 and BN129_RS08320

36. 8-methyl-3-oxo-decanoyl-ACPNADP+ oxidoreductase (3OAR8M10), EC 1.1.1.100
   8-methyl-3-oxo-decanoyl-ACP + H+ + NADPH ⇌ 8-methyl-3-hydroxy-decanoyl-ACP + NADP+  (cytosol)
   Genes: BN129_RS09810 or BN129_RS12055 or BN129_RS08300 or BN129_RS14245 or BN129_RS13270

37. 8-methyl-3-hydroxy-decanoyl-ACP hydro-lyase (3HAD8M10), EC 4.2.1.59
   8-methyl-3-hydroxy-decanoyl-ACP → 8-methyl-trans-dec-2-enoyl-ACP + H2O  (cytosol)

38. 8-methyl-trans-dec-2-enoyl-ACPNAD+ oxidoreductase (A-specific) (EAR8M10x), EC 1.3.1.9
   8-methyl-trans-dec-2-enoyl-ACP + H+ + NADH → 8-methyl-decanoyl-ACP + NAD+  (cytosol)
   Genes: BN129_RS10940

39. 8-methyl-decanoyl-ACPmalonyl-[acyl-carrier-protein] C-acyltransferase (decarboxylating) (3OAS8M10), EC 2.3.1.41
   8-methyl-decanoyl-ACP + H+ + Malonyl-[acyl-carrier protein] → 10-methyl-3-oxo-dodecanoyl-ACP + acyl carrier protein + CO2  (cytosol)
   Genes: BN129_RS08290 and BN129_RS08320

40. 10-methyl-3-oxo-dodecanoyl-ACPNADP+ oxidoreductase (3OAR10M12), EC 1.1.1.100
   10-methyl-3-oxo-dodecanoyl-ACP + H+ + NADPH ⇌ 10-methyl-3-hydroxy-dodecanoyl-ACP + NADP+  (cytosol)
   Genes: BN129_RS09810 or BN129_RS12055 or BN129_RS08300 or BN129_RS13270 or BN129_RS14245

41. 10-methyl-3-hydroxy-dodecanoyl-ACP hydro-lyase (3HAD10M12), EC 4.2.1.59
   10-methyl-3-hydroxy-dodecanoyl-ACP → 10-methyl-trans-dodec-2-enoyl-ACP + H2O  (cytosol)

42. 10-methyl-trans-dodec-2-enoyl-ACPNAD+ oxidoreductase (A-specific) (EAR10M12x), EC 1.3.1.9
   10-methyl-trans-dodec-2-enoyl-ACP + H+ + NADH → 10-methyl-dodecanoyl-ACP + NAD+  (cytosol)
   Genes: BN129_RS10940

43. 10-methyl-dodecanoyl-ACPmalonyl-[acyl-carrier-protein] C-acyltransferase (decarboxylating) (3OAS10M12), EC 2.3.1.41
   10-methyl-dodecanoyl-ACP + H+ + Malonyl-[acyl-carrier protein] → 12-methyl-3-oxo-tetra-decanoyl-ACP + acyl carrier protein + CO2  (cytosol)
   Genes: BN129_RS08320 and BN129_RS08290

44. 12-methyl-3-oxo-tetra-decanoyl-ACPNADP+ oxidoreductase (3OAR12M14), EC 1.1.1.100
   12-methyl-3-oxo-tetra-decanoyl-ACP + H+ + NADPH ⇌ 12-methyl-3-hydroxy-tetra-decanoyl-ACP + NADP+  (cytosol)
   Genes: BN129_RS09810 or BN129_RS12055 or BN129_RS08300 or BN129_RS14245 or BN129_RS13270

45. 12-methyl-3-hydroxy-tetra-decanoyl-ACP hydro-lyase (3HAD12M14), EC 4.2.1.59
   12-methyl-3-hydroxy-tetra-decanoyl-ACP → 12-methyl-trans-tetra-dec-2-enoyl-ACP + H2O  (cytosol)

46. 12-methyl-trans-tetra-dec-2-enoyl-ACPNAD+ oxidoreductase (A-specific) (EAR12M14x), EC 1.3.1.9
   12-methyl-trans-tetra-dec-2-enoyl-ACP + H+ + NADH → 12-methyl-tetra-decanoyl-ACP + NAD+  (cytosol)
   Genes: BN129_RS10940

47. 12-methyl-tetra-decanoyl-ACPmalonyl-[acyl-carrier-protein] C-acyltransferase (decarboxylating) (3OAS12M14), EC 2.3.1.41
   12-methyl-tetra-decanoyl-ACP + H+ + Malonyl-[acyl-carrier protein] → 14-methyl-3-oxo-hexa-decanoyl-ACP + acyl carrier protein + CO2  (cytosol)
   Genes: BN129_RS08320 and BN129_RS08290

48. 14-methyl-3-oxo-hexa-decanoyl-ACPNADP+ oxidoreductase (3OAR14M16), EC 1.1.1.100
   14-methyl-3-oxo-hexa-decanoyl-ACP + H+ + NADPH ⇌ 14-methyl-3-hydroxy-hexa-decanoyl-ACP + NADP+  (cytosol)
   Genes: BN129_RS14245 or BN129_RS13270 or BN129_RS08300 or BN129_RS12055 or BN129_RS09810

49. 14-methyl-3-hydroxy-hexa-decanoyl-ACP hydro-lyase (3HAD14M16), EC 4.2.1.59
   14-methyl-3-hydroxy-hexa-decanoyl-ACP → 14-methyl-trans-hexa-dec-2-enoyl-ACP + H2O  (cytosol)

50. 14-methyl-trans-hexa-dec-2-enoyl-ACPNAD+ oxidoreductase (A-specific) (EAR14M16x), EC 1.3.1.9
   14-methyl-trans-hexa-dec-2-enoyl-ACP + H+ + NADH → 14-methyl-hexa-decanoyl-ACP + NAD+  (cytosol)
   Genes: BN129_RS10940

51. 10-methyl-trans-undec-2-enoyl-ACPNAD+ oxidoreductase (A-specific) (EAR10M11x), EC 1.3.1.9
   10-methyl-trans-undec-2-enoyl-ACP + H+ + NADH → 10-methyl-undecanoyl-ACP + NAD+  (cytosol)
   Genes: BN129_RS10940

52. 10-methyl-undecanoyl-ACPmalonyl-[acyl-carrier-protein] C-acyltransferase (decarboxylating) (3OAS10M11), EC 2.3.1.41
   10-methyl-undecanoyl-ACP + H+ + Malonyl-[acyl-carrier protein] → 12-methyl-3-oxo-tridecanoyl-ACP + acyl carrier protein + CO2  (cytosol)
   Genes: BN129_RS08290 and BN129_RS08320

53. 12-methyl-3-oxo-tridecanoyl-ACPNADP+ oxidoreductase (3OAR12M13), EC 1.1.1.100
   12-methyl-3-oxo-tridecanoyl-ACP + H+ + NADPH ⇌ 12-methyl-3-hydroxy-tridecanoyl-ACP + NADP+  (cytosol)
   Genes: BN129_RS12055 or BN129_RS09810 or BN129_RS13270 or BN129_RS14245 or BN129_RS08300

54. 12-methyl-trans-tridec-2-enoyl-ACPNAD+ oxidoreductase (A-specific) (EAR12M13x), EC 1.3.1.9
   12-methyl-trans-tridec-2-enoyl-ACP + H+ + NADH → 12-methyl-tridecanoyl-ACP + NAD+  (cytosol)
   Genes: BN129_RS10940

55. 12-methyl-tridecanoyl-ACPmalonyl-[acyl-carrier-protein] C-acyltransferase (decarboxylating) (3OAS12M13), EC 2.3.1.41
   12-methyl-tridecanoyl-ACP + H+ + Malonyl-[acyl-carrier protein] → 14-methyl-3-oxo-pentadecanoyl-ACP + acyl carrier protein + CO2  (cytosol)
   Genes: BN129_RS08290 and BN129_RS08320

56. 14-methyl-3-oxo-pentadecanoyl-ACPNADP+ oxidoreductase (3OAR14M15), EC 1.1.1.100
   14-methyl-3-oxo-pentadecanoyl-ACP + H+ + NADPH ⇌ 14-methyl-3-hydroxy-pentadecanoyl-ACP + NADP+  (cytosol)
   Genes: BN129_RS09810 or BN129_RS12055 or BN129_RS08300 or BN129_RS14245 or BN129_RS13270

57. 14-methyl-trans-pentadec-2-enoyl-ACPNAD+ oxidoreductase (A-specific) (EAR14M15x), EC 1.3.1.9
   14-methyl-trans-pentadec-2-enoyl-ACP + H+ + NADH → 14-methyl-pentadecanoyl-ACP + NAD+  (cytosol)
   Genes: BN129_RS10940

58. 4-methyl-trans-pent-2-enoyl-ACPNAD+ oxidoreductase (A-specific) (EAR4M5x), EC 1.3.1.9
   4-methyl-trans-pent-2-enoyl-ACP + H+ + NADH → 4-methyl-pentanoyl-ACP + NAD+  (cytosol)
   Genes: BN129_RS10940

59. 4-methyl-pentanoyl-ACPmalonyl-[acyl-carrier-protein] C-acyltransferase (decarboxylating) (3OAS4M5), EC 2.3.1.41
   4-methyl-pentanoyl-ACP + H+ + Malonyl-[acyl-carrier protein] → 6-methyl-3-oxo-heptanoyl-ACP + acyl carrier protein + CO2  (cytosol)
   Genes: BN129_RS08320 and BN129_RS08290

60. 6-methyl-3-oxo-heptanoyl-ACPNADP+ oxidoreductase (3OAR6M7), EC 1.1.1.100
   6-methyl-3-oxo-heptanoyl-ACP + H+ + NADPH ⇌ 6-methyl-3-hydroxy-heptanoyl-ACP + NADP+  (cytosol)
   Genes: BN129_RS12055 or BN129_RS09810 or BN129_RS13270 or BN129_RS14245 or BN129_RS08300

61. 6-methyl-trans-hept-2-enoyl-ACPNAD+ oxidoreductase (A-specific) (EAR6M7x), EC 1.3.1.9
   6-methyl-trans-hept-2-enoyl-ACP + H+ + NADH → 6-methyl-heptanoyl-ACP + NAD+  (cytosol)
   Genes: BN129_RS10940

62. 6-methyl-heptanoyl-ACPmalonyl-[acyl-carrier-protein] C-acyltransferase (decarboxylating) (3OAS6M7), EC 2.3.1.41
   6-methyl-heptanoyl-ACP + H+ + Malonyl-[acyl-carrier protein] → 8-methyl-3-oxo-nonanoyl-ACP + acyl carrier protein + CO2  (cytosol)
   Genes: BN129_RS08320 and BN129_RS08290

63. 8-methyl-3-oxo-nonanoyl-ACPNADP+ oxidoreductase (3OAR8M9), EC 1.1.1.100
   8-methyl-3-oxo-nonanoyl-ACP + H+ + NADPH ⇌ 8-methyl-3-hydroxy-nonanoyl-ACP + NADP+  (cytosol)
   Genes: BN129_RS12055 or BN129_RS09810 or BN129_RS13270 or BN129_RS14245 or BN129_RS08300

64. 8-methyl-trans-non-2-enoyl-ACPNAD+ oxidoreductase (A-specific) (EAR8M9x), EC 1.3.1.9
   8-methyl-trans-non-2-enoyl-ACP + H+ + NADH → 8-methyl-nonanoyl-ACP + NAD+  (cytosol)
   Genes: BN129_RS10940

65. 8-methyl-nonanoyl-ACPmalonyl-[acyl-carrier-protein] C-acyltransferase (decarboxylating) (3OAS8M9), EC 2.3.1.41
   8-methyl-nonanoyl-ACP + H+ + Malonyl-[acyl-carrier protein] → 10-methyl-3-oxo-undecanoyl-ACP + acyl carrier protein + CO2  (cytosol)
   Genes: BN129_RS08290 and BN129_RS08320

66. 10-methyl-3-oxo-undecanoyl-ACPNADP+ oxidoreductase (3OAR10M11), EC 1.1.1.100
   10-methyl-3-oxo-undecanoyl-ACP + H+ + NADPH ⇌ 10-methyl-3-hydroxy-undecanoyl-ACP + NADP+  (cytosol)
   Genes: BN129_RS08300 or BN129_RS14245 or BN129_RS13270 or BN129_RS09810 or BN129_RS12055

67. 3-hydroxyacyl-CoA dehydratase (3-hydroxyisobutyryl-CoA) (ECOAH12), EC 4.2.1.17
   2-Methylprop-2-enoyl-CoA + H2O → (S)-3-Hydroxyisobutyryl-CoA  (cytosol)
   Genes: BN129_RS22680 or CsakCS931_RS05125 [WP_004386707.1]

68. 2-Methylprop-2-enoyl-CoA (2-Methylbut-2-enoyl-CoA) (ECOAH9), EC 4.2.1.17
   2-methylcrotonoyl-CoA(4-) + H2O ⇌ (2S,3S)-3-hydroxy-2-methylbutanoyl-CoA(4-)  (cytosol)
   Genes: BN129_RS22680 or CsakCS931_RS05125 [WP_004386707.1]

69. 3-hydroxyacyl-CoA dehydrogenase (2-Methylacetoacetyl-CoA) (HACD9), EC 1.1.1.35
   (2S,3S)-3-hydroxy-2-methylbutanoyl-CoA(4-) + NAD+ ⇌ 2-methylacetoacetyl-CoA(4-) + H+ + NADH  (cytosol)
   Genes: (unknown gene and BN129_RS22680) or BN129_RS22680

70. 3-hydroxyacyl-CoA dehydrogenase (acetoacetyl-CoA) (HACD1), EC 1.1.1.35
   Acetoacetyl-CoA + H+ + NADH ⇌ (S)-3-hydroxybutanoyl-CoA(4-) + NAD+  (cytosol)
   Genes: (unknown gene and BN129_RS22680) or BN129_RS22680

71. 3-hydroxyacyl-CoA dehydratase (3-hydroxybutanoyl-CoA) (ECOAH1), EC 4.2.1.17
   (S)-3-hydroxybutanoyl-CoA(4-) ⇌ crotonoyl-CoA(4-) + H2O  (cytosol)
   Genes: CsakCS931_RS05125 [WP_004386707.1] or BN129_RS22680

72. 3-hydroxyacyl-CoA dehydrogenase (3-oxohexanoyl-CoA) (HACD2), EC 1.1.1.35
   3-Oxohexanoyl-CoA + H+ + NADH ⇌ (S)-3-Hydroxyhexanoyl-CoA + NAD+  (cytosol)
   Genes: (BN129_RS22680 and unknown gene) or BN129_RS22680

73. 3-hydroxyacyl-CoA dehydrogenase (3-oxooctanoyl-CoA) (HACD3), EC 1.1.1.35
   3-Oxooctanoyl-CoA + H+ + NADH ⇌ (S)-3-Hydroxyoctanoyl-CoA + NAD+  (cytosol)
   Genes: (unknown gene and BN129_RS22680) or BN129_RS22680

74. 3-hydroxyacyl-CoA dehydratase (3-hydroxyoctanoyl-CoA) (ECOAH3), EC 4.2.1.17
   (S)-3-Hydroxyoctanoyl-CoA ⇌ H2O + trans-Oct-2-enoyl-CoA  (cytosol)
   Genes: CsakCS931_RS05125 [WP_004386707.1] or BN129_RS22680

75. 3-hydroxyacyl-CoA dehydrogenase (3-oxodecanoyl-CoA) (HACD4), EC 1.1.1.35
   3-Oxodecanoyl-CoA + H+ + NADH ⇌ (S)-3-Hydroxydecanoyl-CoA + NAD+  (cytosol)
   Genes: (unknown gene and BN129_RS22680) or BN129_RS22680

76. 3-hydroxyacyl-CoA dehydratase (3-hydroxydecanoyl-CoA) (ECOAH4), EC 4.2.1.17
   (S)-3-Hydroxydecanoyl-CoA ⇌ trans-Dec-2-enoyl-CoA + H2O  (cytosol)
   Genes: BN129_RS22680 or CsakCS931_RS05125 [WP_004386707.1]

77. 3-hydroxyacyl-CoA dehydrogenase (3-oxododecanoyl-CoA) (HACD5), EC 1.1.1.35
   3-Oxododecanoyl-CoA + H+ + NADH ⇌ (S)-3-Hydroxydodecanoyl-CoA + NAD+  (cytosol)
   Genes: (unknown gene and BN129_RS22680) or BN129_RS22680

78. 3-hydroxyacyl-CoA dehydratase (3-hydroxydodecanoyl-CoA) (ECOAH5), EC 4.2.1.17
   (S)-3-Hydroxydodecanoyl-CoA ⇌ trans-Dodec-2-enoyl-CoA + H2O  (cytosol)
   Genes: BN129_RS22680 or CsakCS931_RS05125 [WP_004386707.1]

79. 3-hydroxyacyl-CoA dehydrogenase (3-oxotetradecanoyl-CoA) (HACD6), EC 1.1.1.35
   3-Oxotetradecanoyl-CoA + H+ + NADH ⇌ (S)-3-Hydroxytetradecanoyl-CoA + NAD+  (cytosol)
   Genes: (BN129_RS22680 and unknown gene) or BN129_RS22680

80. 3-hydroxyacyl-CoA dehydratase (3-hydroxytetradecanoyl-CoA) (ECOAH6), EC 4.2.1.17
   (S)-3-Hydroxytetradecanoyl-CoA ⇌ H2O + trans-Tetradec-2-enoyl-CoA  (cytosol)
   Genes: BN129_RS22680 or CsakCS931_RS05125 [WP_004386707.1]

81. 3-hydroxyacyl-CoA dehydrogenase (3-oxohexadecanoyl-CoA) (HACD7), EC 1.1.1.35
   3-oxopalmitoyl-CoA(4-) + H+ + NADH ⇌ (S)-3-Hydroxyhexadecanoyl-CoA + NAD+  (cytosol)
   Genes: (unknown gene and BN129_RS22680) or BN129_RS22680

82. 3-hydroxyacyl-CoA dehydratase (3-hydroxyhexadecanoyl-CoA) (ECOAH7), EC 4.2.1.17
   (S)-3-Hydroxyhexadecanoyl-CoA ⇌ H2O + trans-Hexadec-2-enoyl-CoA  (cytosol)
   Genes: BN129_RS22680 or CsakCS931_RS05125 [WP_004386707.1]

83. 3-hydroxyadipyl-CoA dehydrogenase (NADH) (HADPCOADH3), EC 1.1.1.35
   (3S)-3-Hydroxyadipyl-CoA + NAD+ → H+ + NADH + 3-Oxoadipyl-CoA  (cytosol)
   Genes: (BN129_RS22680 and unknown gene) or BN129_RS22680

84. beta-ketoacyl-ACP synthase (KAS14), EC 2.3.1.41
   Acetyl-ACP + H+ + Malonyl-[acyl-carrier protein] → acyl carrier protein + Acetoacetyl-ACP + CO2  (cytosol)
   Genes: BN129_RS08320 and BN129_RS08290

85. 3-oxoacyl-[acyl-carrier-protein] reductase (n-C4:0) (3OAR40), EC 1.1.1.100
   Acetoacetyl-ACP + H+ + NADPH ⇌ (3R)-3-Hydroxyacyl-[acyl-carrier protein] + NADP+  (cytosol)
   Genes: BN129_RS09810 or BN129_RS12055 or BN129_RS08300 or BN129_RS14245 or BN129_RS13270

86. 3-hydroxyacyl-[acyl-carrier-protein] dehydratase (n-C4:0) (3HAD40), EC 4.2.1.59
   (3R)-3-Hydroxyacyl-[acyl-carrier protein] → But-2-enoyl-[acyl-carrier protein] + H2O  (cytosol)

87. enoyl-[acyl-carrier-protein] reductase (NADH) (n-C4:0) (EAR40x), EC 1.3.1.9
   But-2-enoyl-[acyl-carrier protein] + H+ + NADH → Butyryl-ACP (n-C4:0ACP) + NAD+  (cytosol)
   Genes: BN129_RS10940

88. 3-oxoacyl-[acyl-carrier-protein] synthase (n-C6:0) (3OAS60), EC 2.3.1.41
   Butyryl-ACP (n-C4:0ACP) + H+ + Malonyl-[acyl-carrier protein] → 3-Oxohexanoyl-[acyl-carrier protein] + acyl carrier protein + CO2  (cytosol)
   Genes: BN129_RS08320 and BN129_RS08290

89. 3-oxoacyl-[acyl-carrier-protein] reductase (n-C6:0) (3OAR60), EC 1.1.1.100
   3-Oxohexanoyl-[acyl-carrier protein] + H+ + NADPH ⇌ (R)-3-Hydroxyhexanoyl-[acyl-carrier protein] + NADP+  (cytosol)
   Genes: BN129_RS12055 or BN129_RS09810 or BN129_RS14245 or BN129_RS13270 or BN129_RS08300

90. 3-hydroxyacyl-[acyl-carrier-protein] dehydratase (n-C6:0) (3HAD60), EC 4.2.1.59
   (R)-3-Hydroxyhexanoyl-[acyl-carrier protein] → H2O + trans-Hex-2-enoyl-[acyl-carrier protein]  (cytosol)

91. enoyl-[acyl-carrier-protein] reductase (NADH) (n-C6:0) (EAR60x), EC 1.3.1.9
   H+ + NADH + trans-Hex-2-enoyl-[acyl-carrier protein] → Hexanoyl-ACP (n-C6:0ACP) + NAD+  (cytosol)
   Genes: BN129_RS10940

92. 3-oxoacyl-[acyl-carrier-protein] synthase (n-C8:0) (3OAS80), EC 2.3.1.41
   H+ + Hexanoyl-ACP (n-C6:0ACP) + Malonyl-[acyl-carrier protein] → 3-Oxooctanoyl-[acyl-carrier protein] + acyl carrier protein + CO2  (cytosol)
   Genes: BN129_RS08320 and BN129_RS08290

93. 3-oxoacyl-[acyl-carrier-protein] reductase (n-C8:0) (3OAR80), EC 1.1.1.100
   3-Oxooctanoyl-[acyl-carrier protein] + H+ + NADPH ⇌ (R)-3-Hydroxyoctanoyl-[acyl-carrier protein] + NADP+  (cytosol)
   Genes: BN129_RS08300 or BN129_RS13270 or BN129_RS14245 or BN129_RS09810 or BN129_RS12055

94. 3-hydroxyacyl-[acyl-carrier-protein] dehydratase (n-C8:0) (3HAD80), EC 4.2.1.59
   (R)-3-Hydroxyoctanoyl-[acyl-carrier protein] → H2O + trans-Oct-2-enoyl-[acyl-carrier protein]  (cytosol)

95. enoyl-[acyl-carrier-protein] reductase (NADH) (n-C8:0) (EAR80x), EC 1.3.1.9
   H+ + NADH + trans-Oct-2-enoyl-[acyl-carrier protein] → NAD+ + Octanoyl-ACP (n-C8:0ACP)  (cytosol)
   Genes: BN129_RS10940

96. 3-oxoacyl-[acyl-carrier-protein] synthase (n-C10:0) (3OAS100), EC 2.3.1.41
   H+ + Malonyl-[acyl-carrier protein] + Octanoyl-ACP (n-C8:0ACP) → 3-Oxodecanoyl-[acyl-carrier protein] + acyl carrier protein + CO2  (cytosol)
   Genes: BN129_RS08290 and BN129_RS08320

97. 3-oxoacyl-[acyl-carrier-protein] reductase (n-C10:0) (3OAR100), EC 1.1.1.100
   3-Oxodecanoyl-[acyl-carrier protein] + H+ + NADPH ⇌ (R)-3-Hydroxydecanoyl-[acyl-carrier protein] + NADP+  (cytosol)
   Genes: BN129_RS08300 or BN129_RS13270 or BN129_RS14245 or BN129_RS09810 or BN129_RS12055

98. 3-hydroxyacyl-[acyl-carrier-protein] dehydratase (n-C10:0) (3HAD100), EC 4.2.1.59
   (R)-3-Hydroxydecanoyl-[acyl-carrier protein] → H2O + trans-Dec-2-enoyl-[acyl-carrier protein]  (cytosol)

99. enoyl-[acyl-carrier-protein] reductase (NADH) (n-C10:0) (EAR100x), EC 1.3.1.9
   H+ + NADH + trans-Dec-2-enoyl-[acyl-carrier protein] → Decanoyl-ACP (n-C10:0ACP) + NAD+  (cytosol)
   Genes: BN129_RS10940

100. 3-oxoacyl-[acyl-carrier-protein] synthase (n-C12:0) (3OAS120), EC 2.3.1.41
   Decanoyl-ACP (n-C10:0ACP) + H+ + Malonyl-[acyl-carrier protein] → 3-Oxododecanoyl-[acyl-carrier protein] + acyl carrier protein + CO2  (cytosol)
   Genes: BN129_RS08320 and BN129_RS08290

101. 3-oxoacyl-[acyl-carrier-protein] reductase (n-C12:0) (3OAR120), EC 1.1.1.100
   3-Oxododecanoyl-[acyl-carrier protein] + H+ + NADPH ⇌ (R)-3-Hydroxydodecanoyl-[acyl-carrier protein] + NADP+  (cytosol)
   Genes: BN129_RS13270 or BN129_RS14245 or BN129_RS08300 or BN129_RS12055 or BN129_RS09810

102. 3-hydroxyacyl-[acyl-carrier-protein] dehydratase (n-C12:0) (3HAD120), EC 4.2.1.59
   (R)-3-Hydroxydodecanoyl-[acyl-carrier protein] → H2O + trans-Dodec-2-enoyl-[acyl-carrier protein]  (cytosol)

103. enoyl-[acyl-carrier-protein] reductase (NADH) (n-C12:0) (EAR120x), EC 1.3.1.9
   H+ + NADH + trans-Dodec-2-enoyl-[acyl-carrier protein] → Dodecanoyl-ACP (n-C12:0ACP) + NAD+  (cytosol)
   Genes: BN129_RS10940

104. 3-oxoacyl-[acyl-carrier-protein] synthase (n-C14:0) (3OAS140), EC 2.3.1.41
   Dodecanoyl-ACP (n-C12:0ACP) + H+ + Malonyl-[acyl-carrier protein] → 3-Oxotetradecanoyl-[acyl-carrier protein] + acyl carrier protein + CO2  (cytosol)
   Genes: BN129_RS08320 and BN129_RS08290

105. 3-oxoacyl-[acyl-carrier-protein] reductase (n-C14:0) (3OAR140), EC 1.1.1.100
   3-Oxotetradecanoyl-[acyl-carrier protein] + H+ + NADPH ⇌ (R)-3-Hydroxytetradecanoyl-[acyl-carrier protein] + NADP+  (cytosol)
   Genes: BN129_RS09810 or BN129_RS12055 or BN129_RS08300 or BN129_RS13270 or BN129_RS14245

106. 3-hydroxyacyl-[acyl-carrier-protein] dehydratase (n-C14:0) (3HAD140), EC 4.2.1.59
   (R)-3-Hydroxytetradecanoyl-[acyl-carrier protein] → H2O + trans-Tetradec-2-enoyl-[acyl-carrier protein]  (cytosol)

107. enoyl-[acyl-carrier-protein] reductase (NADH) (n-C14:0) (EAR140x), EC 1.3.1.9
   H+ + NADH + trans-Tetradec-2-enoyl-[acyl-carrier protein] → Myristoyl-ACP (n-C14:0ACP) + NAD+  (cytosol)
   Genes: BN129_RS10940

108. 3-oxoacyl-[acyl-carrier-protein] synthase (n-C16:0) (3OAS160), EC 2.3.1.41
   H+ + Malonyl-[acyl-carrier protein] + Myristoyl-ACP (n-C14:0ACP) → 3-Oxohexadecanoyl-[acyl-carrier protein] + acyl carrier protein + CO2  (cytosol)
   Genes: BN129_RS08320 and BN129_RS08290

109. 3-oxoacyl-[acyl-carrier-protein] reductase (n-C16:0) (3OAR160), EC 1.1.1.100
   3-Oxohexadecanoyl-[acyl-carrier protein] + H+ + NADPH ⇌ R-3-hydroxypalmitoyl-[acyl-carrier protein] + NADP+  (cytosol)
   Genes: BN129_RS08300 or BN129_RS14245 or BN129_RS13270 or BN129_RS09810 or BN129_RS12055

110. 3-hydroxyacyl-[acyl-carrier-protein] dehydratase (n-C16:0) (3HAD160), EC 4.2.1.59
   R-3-hydroxypalmitoyl-[acyl-carrier protein] → H2O + trans-Hexadec-2-enoyl-[acyl-carrier protein]  (cytosol)

111. enoyl-[acyl-carrier-protein] reductase (NADH) (n-C16:0) (EAR160x), EC 1.3.1.9
   H+ + NADH + trans-Hexadec-2-enoyl-[acyl-carrier protein] → NAD+ + Palmitoyl-ACP (n-C16:0ACP)  (cytosol)
   Genes: BN129_RS10940

112. 3-oxoacyl-[acyl-carrier-protein] synthase (n-C18:0) (3OAS180), EC 2.3.1.41
   H+ + Malonyl-[acyl-carrier protein] + Palmitoyl-ACP (n-C16:0ACP) → 3-Oxooctadecanoyl-[acyl-carrier protein] + acyl carrier protein + CO2  (cytosol)
   Genes: BN129_RS08320 and BN129_RS08290

113. 3-oxoacyl-[acyl-carrier-protein] reductase (n-C18:0) (3OAR180), EC 1.1.1.100
   3-Oxooctadecanoyl-[acyl-carrier protein] + H+ + NADPH ⇌ (R)-3-Hydroxyoctadecanoyl-[acyl-carrier protein] + NADP+  (cytosol)
   Genes: BN129_RS12055 or BN129_RS09810 or BN129_RS13270 or BN129_RS14245 or BN129_RS08300

114. 3-hydroxyacyl-[acyl-carrier-protein] dehydratase (n-C18:0) (3HAD180), EC 4.2.1.59
   (R)-3-Hydroxyoctadecanoyl-[acyl-carrier protein] → H2O + trans-octadec-2-enoyl-[acyl-carrier protein]  (cytosol)

115. enoyl-[acyl-carrier-protein] reductase (NADH) (n-C18:0) (EAR180x), EC 1.3.1.9
   H+ + NADH + trans-octadec-2-enoyl-[acyl-carrier protein] → NAD+ + Octadecanoyl-ACP (n-C18:0ACP)  (cytosol)
   Genes: BN129_RS10940